# Acarbose and validamycin biosynthesis - Pseudomonas aeruginosa NCGM 1900
KEGG pathway paeb00525
Organism: Pseudomonas aeruginosa NCGM 1900 (Prokaryotes > Bacteria > other Gammaproteobacteria > Pseudomonas)
The steps and any description are KEGG's general ones. This genome's genes are matched to them by orthology.
Class: Metabolism > Biosynthesis of other secondary metabolites

[Reactions]
D-Glucose 1-phosphate => dTDP-glucose. dTTP + D-Glucose 1-phosphate <=> Diphosphate + dTDP-glucose (R02328, EC 2.7.7.24). Catalysed by glucose-1-phosphate thymidylyltransferase: rmlA (NCGM1900_5954).
dTDP-glucose => dTDP-4-oxo-6-deoxy-D-glucose. dTDP-glucose <=> dTDP-4-oxo-6-deoxy-D-glucose + H2O (R06513, EC 4.2.1.46). Catalysed by dTDP-glucose 4,6-dehydratase: rmlB (NCGM1900_5952).

[Compounds on the reference map, across all species]
D-Glucose 1-phosphate; dTDP-glucose; dTDP-4-amino-4,6-dideoxy-D-glucose; Acarbose; dTDP-4-oxo-6-deoxy-D-glucose; Validamycin A; 2-epi-5-epi-Valiolone; 2-epi-5-epi-Valiolone 7-phosphate; 5-epi-Valiolone 7-phosphate; 5-epi-Valiolone; 2-Keto-5-epi-valiolone; Valienone; Valienone 7-phosphate; Salbostatin; Cetoniacytone A; Validoxylamine A; alpha-D-Sedoheptulopyranose 7-phosphate; Acarbose 7IV-phosphate; 5-epi-Valiolol 7-phosphate; 1-epi-Valienol 7-phosphate; 1,7-Diphospho-1-epi-valienol; NDP-1-epi-valienol 7-phosphate; dTDP-acarviose-7-phosphate; 1-epi-Valienol 1-phosphate; NDP-1-epi-valienol; Salbostatin 6'-phosphate; Validamine 7-phosphate; Validone 7-phosphate; Validoxylamine A 7'-phosphate; 2-Amino-5-epi-valiolone; 2-Aminovalienone; Cetoniacytone B; Validamycin B; Valienol 1-phosphate; GDP-valienol; Valienol 7-phosphate

[Related pathways]
Pentose phosphate pathway; Amino sugar and nucleotide sugar metabolism
